One subsystem of Prevotella copri CB7 DSM 18205 (petemeng/metagenomics-best-practices), a genome-scale metabolic model of Segatella copri DSM 18205: 9 reactions and 18 genes.
The model file names no subsystems; reactions are grouped by the subsystem or pathway that their identifiers have in BiGG, VMH, KEGG or MetaCyc, so a group may be only a fragment of its pathway.

- L-2-amino-3-oxobutanoic acid + H+ -> ammonioacetone + CO2 in the cytosol. L-2-amino-3-oxobutanoate decarboxylation (spontaneous) (EC 1.1.1.381), no gene assigned.
- LL-2,6-Diaminoheptanedioate <-> meso-2,6-Diaminoheptanedioate in the cytosol. diaminopimelate epimerase (EC 5.1.1.7), encoded by 537011.5.peg.143 or 537011.5.peg.5456.
- meso-2,6-Diaminoheptanedioate + H+ -> CO2 + L-lysine in the cytosol. diaminopimelate decarboxylase (EC 4.1.1.20), encoded by 537011.5.peg.2094 or 537011.5.peg.2892.
- L-homoserine + NADP+ <-> L-Aspartate 4-semialdehyde + H+ + NADPH in the cytosol. homoserine dehydrogenase (NADPH) (EC 1.1.1.3), encoded by 537011.5.peg.1313 or 537011.5.peg.4808.
- L-Aspartate 4-semialdehyde + NADP+ + phosphate <-> 4-Phospho-L-aspartate + H+ + NADPH in the cytosol. aspartate-semialdehyde dehydrogenase (EC 1.2.1.11), encoded by 537011.5.peg.4438 or 537011.5.peg.657.
- L-Aspartate 4-semialdehyde + Pyruvate -> 2,3-Dihydrodipicolinate + 2 H2O + H+ in the cytosol. dihydrodipicolinate synthase (EC 4.3.3.7), encoded by 537011.5.peg.2526 or 537011.5.peg.3146.
- 2,3-Dihydrodipicolinate + H+ + NADPH -> NADP+ + 2,3,4,5-Tetrahydrodipicolinate in the cytosol. dihydrodipicolinate reductase (NADPH) (EC 1.3.1.26), encoded by 537011.5.peg.5001 or 537011.5.peg.925.
- ATP + L-homoserine -> ADP + H+ + O-phosphonato-L-homoserine(2-) in the cytosol. homoserine kinase (EC 2.7.1.39), encoded by 537011.5.peg.1312 or 537011.5.peg.2335 or 537011.5.peg.3227 or 537011.5.peg.4809.
- H2O + O-phosphonato-L-homoserine(2-) -> phosphate + L-threonine in the cytosol. Threonine Synthase (EC 4.2.3.1), encoded by 537011.5.peg.1311 or 537011.5.peg.4810.

Subsystem: Threonine and Lysine Metabolism